Porphyrin and chlorophyll metabolism in Ruminococcus sp. CAG:177
Subsystem of 1262952.0 (lanl/friendlyNets), a genome-scale metabolic model of Ruminococcus sp. CAG:177. It holds 16 reactions and 3 genes.
The model file names no subsystems; reactions are grouped by the subsystem or pathway that their identifiers have in BiGG, VMH, KEGG or MetaCyc, so a group may be only a fragment of its pathway.

1. (S)-4-Amino-5-oxopentanoate 4,5-aminomutase, EC 5.4.3.8
   5-Aminolevulinate <=> L-Glutamate1-semialdehyde  (cytosol)
   Genes: CDB42412.1

2. adenosylcobyric acid synthase (glutamine-hydrolysing), EC 6.3.5.10
   Adenosyl cobyrinate diamide + 4 H2O + 4 ATP + 4 L-Glutamine => Adenosylcobyric acid + 4 ADP + 4 Phosphate + 4 L-Glutamate + 4 H+  (cytosol)
   Genes: CDB42580.1

3. L-Glutamate:tRNA(Glu) ligase (AMP-forming), EC 6.1.1.17, 6.1.1.24
   tRNA-Glu + ATP + L-Glutamate => L-Glutamyl-tRNA-Glu + PPi + AMP + H+  (cytosol)
   Genes: CDB41686.1 or CDB41686.1

4. 5-aminolevulinate hydro-lyase (adding 5-aminolevulinate and cyclizing; porphobilinogen-forming), EC 4.2.1.24
   2 5-Aminolevulinate => 2 H2O + H+ + Porphobilinogen  (cytosol)

5. porphobilinogen:(4-[2-carboxyethyl]-3-[carboxymethyl]pyrrol-2-yl)methyltransferase (hydrolysing), EC 2.5.1.61, 4.3.1.8
   4 Porphobilinogen + H2O => Hydroxymethylbilane + 4 NH3  (cytosol)

6. Hydroxymethylbilane hydro-lyase(cyclizing), EC 4.2.1.75
   Hydroxymethylbilane => UroporphyrinogenIII + H2O  (cytosol)

7. S-Adenosyl-L-methionine:uroporphyrin-III C-methyltransferase, EC 2.1.1.107
   2 S-Adenosyl-L-methionine + UroporphyrinogenIII => 2 S-Adenosyl-homocysteine + H+ + Precorrin 2  (cytosol)

8. S-Adenosyl-L-methionine:uroporphyrin-III C-methyltransferase, EC 1.3.1.76
   Precorrin 2 + NAD => Sirohydrochlorin + NADH + 2 H+  (cytosol)

9. S-Adenosyl-L-methionine:uroporphyrin-III C-methyltransferase, EC 4.99.1.4
   Sirohydrochlorin + Fe2+ => 2 H+ + Siroheme  (cytosol)

10. ATP:cobinamide Cobeta-adenosyltransferase, EC 2.5.1.17
   ATP + H+ + Cobinamide => Triphosphate + Adenosyl cobinamide  (cytosol)

11. Adenosyl cobinamide kinase, EC 2.7.1.156
   Adenosyl cobinamide + ATP => Adenosyl cobinamide phosphate + ADP + H+  (cytosol)

12. Adenosyl cobinamide phosphate guanyltransferase, EC 2.7.7.62
   GTP + Adenosyl cobinamide phosphate => Adenosylcobinamide-GDP + PPi + H+  (cytosol)

13. Adenosylcobalamin 5'-phosphate synthase, EC 2.7.8.26
   alpha-Ribazole + Adenosylcobinamide-GDP => H+ + GMP + Calomide  (cytosol)

14. Nicotinate-nucleotide:dimethylbenzimidazole phospho-D-ribosyltransferase, EC 2.4.2.21
   Nicotinate ribonucleotide + Dimethylbenzimidazole => H+ + Niacin + alpha-Ribazole 5'-phosphate  (cytosol)

15. alpha-ribazole 5-phosphate phosphatase, EC 3.1.3.73
   alpha-Ribazole 5'-phosphate + H2O => alpha-Ribazole + Phosphate  (cytosol)

16. 7(1)-hydroxychlorophyll-a:NADP+ oxidoreductase, EC 1.1.1.294
   7(1)-Hydroxychlorophyll a + NADP => Chlorophyll b + NADPH + H+  (cytosol)

Genes: CDB41686.1, CDB42412.1, CDB42580.1